One subsystem of Path2Models BMID000000142133, a genome-scale metabolic model of Caldisphaera lagunensis (strain DSM 15908 / JCM 11604 / IC-154): 9 reactions and 6 genes.
The model assigns no subsystems; reactions are grouped by the KEGG pathway of their KEGG reaction, so a group may be only a fragment of its pathway. Arrows are two-way because the pipeline did not curate directions.

1. D-fructose-1,6-bisphosphate D-glyceraldehyde-3-phosphate-lyase (glycerone-phosphate-forming), EC 4.1.2.13
   D-fructofuranose 1,6-bisphosphate(4-) <=> D-glyceraldehyde 3-phosphate + glycerone phosphate  (intracellular)
   Genes: fba [Calag_1041] or fbp [Calag_1168]

2. D-glyceraldehyde-3-phosphate aldose-ketose-isomerase, EC 5.3.1.1
   glycerone phosphate <=> D-glyceraldehyde 3-phosphate  (intracellular)
   Genes: tpiA [Calag_1167]

3. D-Fructose 1-phosphate D-glyceraldehyde-3-phosphate-lyase, EC 4.1.2.13
   D-glyceraldehyde + glycerone phosphate <=> D-fructofuranose 1-phosphate(2-)  (intracellular)
   Genes: fba [Calag_1041] or fbp [Calag_1168]

4. L-Fuculose-1-phosphate lactaldehyde-lyase, EC 4.1.2.17
   (S)-lactaldehyde + glycerone phosphate <=> L-fuculose 1-phosphate(2-)  (intracellular)
   Genes: CALAG_RS04290 [Calag_0881]

5. D-Fructose-1,6-bisphosphate 1-phosphohydrolase, EC 3.1.3.11
   H2O + D-fructofuranose 1,6-bisphosphate(4-) <=> beta-D-fructofuranose 6-phosphate(2-) + phosphate  (intracellular)
   Genes: fbp [Calag_1168]

6. D-mannose-6-phosphate aldose-ketose-isomerase, EC 5.3.1.8
   beta-D-fructofuranose 6-phosphate(2-) <=> D-mannopyranose 6-phosphate(2-)  (intracellular)
   Genes: CALAG_RS05615 [Calag_1150]

7. D-mannose 6-phosphate 1,6-phosphomutase, EC 5.4.2.8
   alpha-D-mannose 1-phosphate(2-) <=> D-mannopyranose 6-phosphate(2-)  (intracellular)
   Genes: glmM [Calag_0032]

8. ATP:D-fructose-6-phosphate 1-phosphotransferase, EC 2.7.1.11
   H(+) + D-fructofuranose 1,6-bisphosphate(4-) + ADP <=> ATP + beta-D-fructofuranose 6-phosphate(2-)  (intracellular)
   Genes: fbp [Calag_1168]

9. diphosphate:D-fructose-6-phosphate 1-phosphotransferase, EC 2.7.1.90
   H(+) + D-fructofuranose 1,6-bisphosphate(4-) + phosphate <=> diphosphate(3-) + beta-D-fructofuranose 6-phosphate(2-)  (intracellular)
   Genes: fbp [Calag_1168]

Subsystem: Fructose and mannose metabolism